# Cardiolipin Biosynthesis CL(i-12:0/18:2(9Z,11Z)/20:0/i-20:0) (SMP0242104)

Organism: Homo sapiens
Category: Metabolite Pathway / Metabolic

## Summary
Cardiolipin (CL) is an important component of the inner mitochondrial membrane where it constitutes about 20% of the total lipid composition. It is essential for the optimal function of numerous enzymes that are involved in mitochondrial energy metabolism (Wikipedia). Cardiolipin biosynthesis occurs mainly in the mitochondria, but there also exists an alternative synthesis route for CDP-diacylglycerol that takes place in the endoplasmic reticulum. This second route may supplement this pathway. All membrane-localized enzymes are coloured dark green in the image. First, dihydroxyacetone phosphate (or glycerone phosphate) from glycolysis is used by the cytosolic enzyme glycerol-3-phosphate dehydrogenase [NAD(+)] to synthesize sn-glycerol 3-phosphate. Second, the mitochondrial outer membrane enzyme glycerol-3-phosphate acyltransferase esterifies an acyl-group to the sn-1 position of sn-glycerol 3-phosphate to form 1-acyl-sn-glycerol 3-phosphate (lysophosphatidic acid or LPA). Third, the enzyme 1-acyl-sn-glycerol-3-phosphate acyltransferase converts LPA into phosphatidic acid (PA or 1,2-diacyl-sn-glycerol 3-phosphate) by esterifying an acyl-group to the sn-2 position of the glycerol backbone. PA is then transferred to the inner mitochondrial membrane to continue cardiolipin synthesis. Fourth, magnesium-dependent phosphatidate cytidylyltransferase catalyzes the conversion of PA into CDP-diacylglycerol. Fifth, CDP-diacylglycerol--glycerol-3-phosphate 3-phosphatidyltransferase synthesizes phosphatidylglycerophosphate (PGP). Sixth, phosphatidylglycerophosphatase and protein-tyrosine phosphatase dephosphorylates PGP to form phosphatidylglycerol (PG). Last, cardiolipin synthase catalyzes the synthesis of cardiolipin by transferring a phosphatidyl group from a second CDP-diacylglycerol to PG. It requires a divalent metal cation cofactor.

## Proteins
Glycerol-3-phosphate dehydrogenase [NAD(+)], cytoplasmic (GPD1, P21695); 1-Acyl-sn-glycerol-3-phosphate acyltransferase epsilon (AGPAT5, Q9NUQ2); Phosphatidate cytidylyltransferase 2 (CDS2, O95674); CDP-diacylglycerol--glycerol-3-phosphate 3-phosphatidyltransferase, mitochondrial (PGS1, Q32NB8); Phosphatidylglycerophosphatase and protein-tyrosine phosphatase 1 (PTPMT1, Q8WUK0); Cardiolipin synthase (CRLS1, Q9UJA2); Glycerol-3-phosphate acyltransferase

## Genes in the diagram
GPAM

## Metabolites
(9Z,11Z)-Octadecadienoyl-CoA; CDP-DG(i-12:0/18:2(9Z,11Z)); Coenzyme A; Cytidine monophosphate; Cytidine triphosphate; Dihydroxyacetone phosphate; Glycerol 3-phosphate; Hydrogen Ion; Isododecanoyl-CoA; LysoPA(i-12:0/0:0); NAD; NADH; PA(i-12:0/18:2(9Z,11Z)); PG(16:0/16:0); PGP(i-12:0/18:2(9Z,11Z)); Phosphate; Pyrophosphate; Water

## Reactions among these elements
1. Dihydroxyacetone phosphate + NADH => Glycerol 3-phosphate + NAD; catalysed by Glycerol-3-phosphate dehydrogenase [NAD(+)], cytoplasmic (GPD1)
2. Isododecanoyl-CoA + Glycerol 3-phosphate => Coenzyme A + LysoPA(i-12:0/0:0); catalysed by Glycerol-3-phosphate acyltransferase (GPAM)
3. LysoPA(i-12:0/0:0) + (9Z,11Z)-Octadecadienoyl-CoA => PA(i-12:0/18:2(9Z,11Z)) + Coenzyme A; catalysed by 1-Acyl-sn-glycerol-3-phosphate acyltransferase epsilon (AGPAT5)
4. Cytidine triphosphate + PA(i-12:0/18:2(9Z,11Z)) => Pyrophosphate + CDP-DG(i-12:0/18:2(9Z,11Z)); catalysed by Phosphatidate cytidylyltransferase 2 (CDS2)
5. CDP-DG(i-12:0/18:2(9Z,11Z)) + Glycerol 3-phosphate => PGP(i-12:0/18:2(9Z,11Z)) + Cytidine monophosphate; catalysed by CDP-diacylglycerol--glycerol-3-phosphate 3-phosphatidyltransferase, mitochondrial (PGS1)

## References
PMID 16678169, PMID 21173190, PMID 22409430, PMID 16460752, PMID 24549054, PMID 7772607, PMID 14702039, PMID 17974005